phaeogem Ectocarpus sp3 FEMALE: 5-aminoimidazole ribonucleotide biosynthesis II
Organism: Ectocarpus
4 reactions and 16 genes.

1. 5-Phospho-D-ribosylamine:glycine ligase (ADP-forming) (GLYRIBONUCSYN-RXN)
   5-phospho-β-D-ribosylamine + ATP + glycine -> H+ + ADP + phosphate + N1-(5-phospho-β-D-ribosyl)glycinamide  (cytosol)
   Genes: (Ecto_sp3_F_contig860_16784_1) or (Ecto_sp3_F_contig118_1483_1) or (Ecto_sp3_F_contig692_15013_1) or (Ecto_sp3_F_contig646_14525_1) or (Ecto_sp3_F_contig7318_15452_1) or (Ecto_sp3_F_contig415_11042_1 and Ecto_sp3_F_contig2568_7729_1) or (Ecto_sp3_F_contig692_15013_1 and Ecto_sp3_F_contig860_16784_1)

2. 2-(Formamido)-N1-(5-phosphoribosyl)acetamidine cyclo-ligase (AIRS-RXN)
   ATP + 2-(formamido)-N1-(5-phospho-β-D-ribosyl)acetamidine -> H+ + ADP + phosphate + 5-amino-1-(5-phospho-β-D-ribosyl)imidazole  (cytosol)
   Genes: (Ecto_sp3_F_contig415_11042_1 and Ecto_sp3_F_contig2568_7729_1) or (Ecto_sp3_F_contig692_15013_1 and Ecto_sp3_F_contig860_16784_1) or (Ecto_sp3_F_contig118_1483_1) or (Ecto_sp3_F_contig860_16784_1) or (Ecto_sp3_F_contig646_14525_1) or (Ecto_sp3_F_contig692_15013_1)

3. 5'-Phosphoribosylformylglycinamide:L-glutamine amido-ligase (FGAMSYN-RXN)
   N2-formyl-N1-(5-phospho-β-D-ribosyl)glycinamide + ATP + L-glutamine + H2O -> phosphate + 2-(formamido)-N1-(5-phospho-β-D-ribosyl)acetamidine + H+ + L-glutamate + ADP  (cytosol)
   Genes: (Ecto_sp3_F_contig7106_15203_1) or (Ecto_sp3_F_contig4022_10821_1)

4. 5-Phosphoribosylamine:pyrophosphate phosphoribosyltransferase (PRPPAMIDOTRANS-RXN)
   5-phospho-β-D-ribosylamine + diphosphate + L-glutamate <-> 5-phospho-α-D-ribose 1-diphosphate + L-glutamine + H2O  (cytosol)
   Genes: (Ecto_sp3_F_contig1394_2890_1 and Ecto_sp3_F_contig13740_2770_1 and Ecto_sp3_F_contig6485_14547_1) or (Ecto_sp3_F_contig2789_8321_1) or (Ecto_sp3_F_contig5355_13028_1 and Ecto_sp3_F_contig5238_12848_1) or (Ecto_sp3_F_contig2152_6469_1) or (Ecto_sp3_F_contig5238_12848_1) or (Ecto_sp3_F_contig13740_2770_1) or (Ecto_sp3_F_contig1394_2890_1) or (Ecto_sp3_F_contig6485_14547_1) or (Ecto_sp3_F_contig1394_2890_1 and Ecto_sp3_F_contig6485_14547_1)